One subsystem of Path2Models BMID000000142130, a genome-scale metabolic model of Chlamydia trachomatis Ia/SotonIa1: 12 reactions and 16 genes.
The model assigns no subsystems; reactions are grouped by the KEGG pathway of their KEGG reaction, so a group may be only a fragment of its pathway. Arrows are two-way because the pipeline did not curate directions.

1. ATP:L-aspartate 4-phosphotransferase, EC 2.7.2.4
   ATP + L-aspartate(1-) <=> 4-phosphonato-L-aspartic acid(2-) + ADP  (intracellular)
   Genes: SOTONIA1_00382 or MetaCyc_GJU4_383_MONOMER or MetaCyc_GJU4_713_MONOMER

2. L-Aspartate-4-semialdehyde:NADP+ oxidoreductase (phosphorylating), EC 1.2.1.11
   H(+) + 4-phosphonato-L-aspartic acid(2-) + NADPH <=> L-aspartate 4-semialdehyde + NADP(+) + phosphate  (intracellular)
   Genes: SOTONIA1_00383 or MetaCyc_GJU4_384_MONOMER

3. L-aspartate-4-semialdehyde hydro-lyase [adding pyruvate and cyclizing; (2S,4S)-4-hydroxy-2,3,4,5-tetrahydrodipicolinate-forming], EC 4.3.3.-, 4.3.3.7
   pyruvate + L-aspartate 4-semialdehyde <=> H(+) + H2O + (4S)-4-hydroxy-2,3,4,5-tetrahydro-(2S)-dipicolinate  (intracellular)
   Genes: SOTONIA1_00381 or MetaCyc_GJU4_382_MONOMER

4. L-homoserine:NADP+ oxidoreductase, EC 1.1.1.3
   H(+) + L-aspartate 4-semialdehyde + NADPH <=> L-homoserine zwitterion + NADP(+)  (intracellular)
   Genes: MetaCyc_GJU4_383_MONOMER

5. 2,3,4,5-Tetrahydrodipicolinate:NADP+ oxidoreductase, EC 1.3.1.26
   H(+) + NADPH + (S)-2,3-dihydrodipicolinate <=> (S)-2,3,4,5-tetrahydrodipicolinate(2-) + NADP(+)  (intracellular)
   Genes: SOTONIA1_00384

6. LL-2,6-diaminoheptanedioate:2-oxoglutarate aminotransferase, EC 2.6.1.83
   H(+) + H2O + (S)-2,3,4,5-tetrahydrodipicolinate(2-) + L-glutamate <=> 2-oxoglutarate + (2S,6S)-2,6-diaminopimelic acid dizwitterion  (intracellular)
   Genes: SOTONIA1_00411 or MetaCyc_GJU4_412_MONOMER

7. LL-2,6-Diaminoheptanedioate 2-epimerase, EC 5.1.1.7
   (2S,6S)-2,6-diaminopimelic acid dizwitterion <=> meso-2,6-diaminopimelic acid dizwitterion  (intracellular)
   Genes: SOTONIA1_00456 or MetaCyc_GJU4_456_MONOMER

8. UDP-N-acetylmuramoyl-L-alanyl-D-glutamate:(L)-meso-2,6-diaminoheptanedioate gamma-ligase (ADP-forming), EC 6.3.2.13
   H(+) + UDP-N-acetylmuramoyl-L-alanyl-D-gamma-glutamyl-meso-2,6-diaminoheptanedioate(4-) + ADP + phosphate <=> ATP + meso-2,6-diaminopimelic acid dizwitterion + UDP-N-acetylmuramoyl-L-alanyl-D-glutamate(4-)  (intracellular)
   Genes: SOTONIA1_00280 or MetaCyc_GJU4_283_MONOMER

9. meso-2,6-diaminoheptanedioate carboxy-lyase (L-lysine-forming), EC 4.1.1.20
   H(+) + meso-2,6-diaminopimelic acid dizwitterion <=> CO(2) + L-lysinium(1+)  (intracellular)

10. 2,3,4,5-Tetrahydrodipicolinate:NAD+ oxidoreductase, EC 1.3.1.26
   H(+) + NADH(2-) + (S)-2,3-dihydrodipicolinate <=> (S)-2,3,4,5-tetrahydrodipicolinate(2-) + NAD(+)  (intracellular)
   Genes: SOTONIA1_00384

11. R04336, EC 3.5.99.-
   H(+) + H2O + (S)-2,3,4,5-tetrahydrodipicolinate(2-) <=> (S)-2-amino-6-oxopimelate  (intracellular)

12. UDP-N-acetylmuramoyl-L-alanyl-D-glutamyl-meso-2,6-diaminoheptanedioate:D-alanyl-D-alanine ligase(ADP-forming), EC 6.3.2.10, 6.3.2.15
   H(+) + UDP-N-acetylmuramoyl-L-alanyl-D-glutamyl-6-carboxy-L-lysyl-D-alanyl-D-alanine + ADP + phosphate <=> UDP-N-acetylmuramoyl-L-alanyl-D-gamma-glutamyl-meso-2,6-diaminoheptanedioate(4-) + ATP + D-alanyl-D-alanine  (intracellular)
   Genes: SOTONIA1_00812 or MetaCyc_GJU4_805_MONOMER

Genes: SOTONIA1_00382, MetaCyc_GJU4_383_MONOMER, MetaCyc_GJU4_713_MONOMER, SOTONIA1_00383, MetaCyc_GJU4_384_MONOMER, SOTONIA1_00411, MetaCyc_GJU4_412_MONOMER, SOTONIA1_00812, MetaCyc_GJU4_805_MONOMER, SOTONIA1_00381, MetaCyc_GJU4_382_MONOMER, SOTONIA1_00384, SOTONIA1_00456, MetaCyc_GJU4_456_MONOMER, SOTONIA1_00280, MetaCyc_GJU4_283_MONOMER

Subsystem: Lysine biosynthesis